Model Exported from COBRA Toolbox (emilpaulitz/PCM), a genome-scale metabolic model of an organism or community that the file does not name: subsystems with one or two reactions (part 1 of 2)

1. L-glutamate:ferredoxin oxidoreductase (transaminating), EC 1.4.7.1
   alpha-Ketoglutarate, 2-Oxoglutarate + Glutamine + 2 H+, proton + 2 Reduced ferredoxin -> 2 Glutamate + 2 Oxidized ferredoxin  (chloroplast)
   Genes: AXG93_1200s1710 or AXG93_3217s1470
2. Gln synthetase, EC 6.3.1.2
   Adenosine 5-triphosphate + Ammonia + Glutamate -> Adenosine 5-diphosphate + Orthophosphate + Glutamine + H+, proton  (chloroplast)
   Genes: AXG93_1847s1230 or AXG93_2899s1310 or lcl_LVLJ01002657.1_prot_OAE24285.1_153 or lcl_LVLJ01002841.1_prot_OAE23439.1_17912
Subsystem: MetaCyc:Inorganic Nitrogen Assimilation

1. L-glutamate:ferredoxin oxidoreductase (transaminating), EC 1.4.7.1
   alpha-Ketoglutarate, 2-Oxoglutarate + Glutamine + 2 H+, proton + 2 Reduced ferredoxin -> 2 Glutamate + 2 Oxidized ferredoxin  (chloroplast)
   Genes: AXG93_1200s1710 or AXG93_3217s1470
Subsystem: MetaCyc:L-glutamate biosynthesis V

1. L-glutamate:ferredoxin oxidoreductase (transaminating), EC 1.4.7.1
   alpha-Ketoglutarate, 2-Oxoglutarate + Glutamine + 2 H+, proton + 2 Reduced ferredoxin -> 2 Glutamate + 2 Oxidized ferredoxin  (chloroplast)
   Genes: AXG93_1200s1710 or AXG93_3217s1470
2. Gln synthetase, EC 6.3.1.2
   Adenosine 5-triphosphate + Ammonia + Glutamate -> Adenosine 5-diphosphate + Orthophosphate + Glutamine + H+, proton  (chloroplast)
   Genes: AXG93_1847s1230 or AXG93_2899s1310 or lcl_LVLJ01002657.1_prot_OAE24285.1_153 or lcl_LVLJ01002841.1_prot_OAE23439.1_17912
Subsystem: MetaCyc:ammonia assimilation cycle II

1. L-glutamate:ferredoxin oxidoreductase (transaminating), EC 1.4.7.1
   alpha-Ketoglutarate, 2-Oxoglutarate + Glutamine + 2 H+, proton + 2 Reduced ferredoxin -> 2 Glutamate + 2 Oxidized ferredoxin  (chloroplast)
   Genes: AXG93_1200s1710 or AXG93_3217s1470
2. Gln synthetase, EC 6.3.1.2
   Adenosine 5-triphosphate + Ammonia + Glutamate -> Adenosine 5-diphosphate + Orthophosphate + Glutamine + H+, proton  (chloroplast)
   Genes: AXG93_1847s1230 or AXG93_2899s1310 or lcl_LVLJ01002657.1_prot_OAE24285.1_153 or lcl_LVLJ01002841.1_prot_OAE23439.1_17912
Subsystem: MetaCyc:glutamate-glutamine shuttle

1. glutathione:NADP+ oxidoreductase, EC 1.8.1.7
   Nicotinamide adenine dinucleotide phosphate - reduced + H+, proton + Glutathione disulfide -> Nicotinamide adenine dinucleotide phosphate + 2 Glutathione  (chloroplast)
   Genes: AXG93_3818s1160
Subsystem: MetaCyc:glutathione-peroxide redox reactions

1. L-serine ammonia-lyase, EC 4.3.1.19, 4.3.1.17
   Serine -> Ammonia + Pyruvate  (chloroplast)
   Genes: AXG93_1593s1480
Subsystem: MetaCyc:glycine degradation

1. Acetate:CoA ligase (AMP-forming), EC 6.2.1.1
   Adenosine 5-triphosphate + Coenzyme A + Acetate -> Diphosphate, Pyrophosphate + Adenosine 5-monophosphate + [FA0705] CoA 2:0 [Acetyl coenzyme A]  (chloroplast)
   Genes: AXG93_1793s1250
Subsystem: MetaCyc:ethanol degradation II

1. L-glutamine amidohydrolase, EC 1.4.7.1, 2.6.1.85, 6.3.4.2, 6.3.5.5
   H2O, water + Glutamine -> Ammonia + Glutamate  (chloroplast)
   Genes: AXG93_1200s1710 or AXG93_1587s1090 or AXG93_3217s1470 or AXG93_3846s1130
Subsystem: MetaCyc:L-glutamine degradation I

1. (S)-malate:NAD+ oxidoreductase, EC 1.1.1.37
   Nicotinamide adenine dinucleotide + Malate <-> Nicotinamide adenine dinucleotide - reduced + Oxaloacetate + H+, proton  (chloroplast)
   Genes: lcl_LVLJ01003810.1_prot_OAE19600.1_11012
Subsystem: MetaCyc:malate-oxaloacetate shuttle I

1. (S)-malate:NAD+ oxidoreductase, EC 1.1.1.37
   Nicotinamide adenine dinucleotide + Malate <-> Nicotinamide adenine dinucleotide - reduced + Oxaloacetate + H+, proton  (chloroplast)
   Genes: lcl_LVLJ01003810.1_prot_OAE19600.1_11012
Subsystem: MetaCyc:malate-oxaloacetate shuttle II

1. L-Aspartate:2-oxoglutarate aminotransferase, EC 2.6.1.1
   alpha-Ketoglutarate, 2-Oxoglutarate + Aspartate <-> Glutamate + Oxaloacetate  (chloroplast)
   Genes: lcl_LVLJ01001380.1_prot_OAE29901.1_17047
Subsystem: MetaCyc:L-aspartate biosynthesis

1. L-Aspartate:2-oxoglutarate aminotransferase, EC 2.6.1.1
   alpha-Ketoglutarate, 2-Oxoglutarate + Aspartate <-> Glutamate + Oxaloacetate  (chloroplast)
   Genes: lcl_LVLJ01001380.1_prot_OAE29901.1_17047
Subsystem: MetaCyc:L-aspartate degradation I

1. ATP:L-aspartate 4-phosphotransferase, EC 2.7.2.4
   Adenosine 5-triphosphate + Aspartate -> Adenosine 5-diphosphate + Aspartyl-4-phosphate  (chloroplast)
   Genes: AXG93_3415s1120
2. L-Aspartate-4-semialdehyde:NADP+ oxidoreductase (phosphorylating), EC 1.2.1.11
   Nicotinamide adenine dinucleotide phosphate + Orthophosphate + Aspartate 4-semialdehyde <-> Nicotinamide adenine dinucleotide phosphate - reduced + H+, proton + Aspartyl-4-phosphate  (chloroplast)
Subsystem: MetaCyc:L-homoserine biosynthesis

1. O-phospho-L-serine phosphohydrolase, EC 3.1.3.3
   H2O, water + O-Phosphoserine -> Orthophosphate + Serine  (chloroplast)
   Genes: AXG93_3217s1560
2. 3-Phospho-D-glycerate:NAD+ 2-oxidoreductase, EC 1.1.1.95
   Nicotinamide adenine dinucleotide + 3-Phosphoglycerate <-> Nicotinamide adenine dinucleotide - reduced + H+, proton + 3-Phosphohydroxypyruvate  (chloroplast)
   Genes: AXG93_1333s1150
Subsystem: MetaCyc:L-serine biosynthesis I

1. acetyl-CoA:L-serine O-acetyltransferase, EC 2.3.1.30
   [FA0705] CoA 2:0 [Acetyl coenzyme A] + Serine -> Coenzyme A + O-Acetyl-L-serine  (chloroplast)
   Genes: AXG93_1877s1020
2. O3-acetyl-L-serine:hydrogen-sulfide 2-amino-2-carboxyethyltransferase;, EC 2.5.1.47
   Hydrosulfide + O-Acetyl-L-serine -> Acetate + Cysteine  (chloroplast)
Subsystem: MetaCyc:L-cysteine biosynthesis I

1. acetyl-CoA:L-serine O-acetyltransferase, EC 2.3.1.30
   [FA0705] CoA 2:0 [Acetyl coenzyme A] + Serine -> Coenzyme A + O-Acetyl-L-serine  (chloroplast)
   Genes: AXG93_1877s1020
Subsystem: MetaCyc:seleno-amino acid biosynthesis (plants)

1. L-Phenylalanine:2-oxoglutarate aminotransferase, EC 2.6.1.1, 2.6.1.9
   alpha-Ketoglutarate, 2-Oxoglutarate + Phenylalanine <-> Glutamate + Phenylpyruvate  (chloroplast)
   Genes: AXG93_1154s1790 or lcl_LVLJ01001380.1_prot_OAE29901.1_17047
2. phenylpyruvate carboxy-lyase (phenylacetaldehyde-forming), EC 4.1.1.43
   H+, proton + Phenylpyruvate -> CO2, carbon dioxide + Phenylacetaldehyde  (chloroplast)
   Genes: Potri.006G102500 or Potri.017G151900 or Potri.009G073700 or Potri.016G120100 or Potri.011G064000 or Potri.T102400 or Potri.T143400 or Potri.004G054100
   Note: Evidence and GPR from Uniprot or BRENDA
Subsystem: MetaCyc:L-phenylalanine degradation III

1. L-arogenate:NADP+ oxidoreductase, EC 1.3.1.78
   Nicotinamide adenine dinucleotide phosphate + Arogenate -> Nicotinamide adenine dinucleotide phosphate - reduced + CO2, carbon dioxide + L-Tyrosine  (chloroplast)
   Genes: AXG93_4324s1360
2. Chorismate pyruvatemutase, EC 5.4.99.5
   Chorismate <-> Prephenate  (chloroplast)
Subsystem: MetaCyc:L-tyrosine biosynthesis II

1. D-glucose-6-phosphate:NADP+ 1-oxidoreductase, EC 1.1.1.49
   Nicotinamide adenine dinucleotide phosphate + D-Glucose 6-phosphate -> Nicotinamide adenine dinucleotide phosphate - reduced + 3 H+, proton + Glucono-delta-lactone-6-phosphate  (chloroplast)
   Genes: AXG93_2958s1410 or AXG93_3893s1350 or lcl_LVLJ01001372.1_prot_OAE30025.1_11657
2. 6-Phosphogluconolactonase, EC 3.1.1.31
   H2O, water + Glucono-delta-lactone-6-phosphate -> H+, proton + 6-Phospho-D-gluconate  (chloroplast)
   Genes: AXG93_1881s1220
Subsystem: MetaCyc:pentose phosphate pathway (oxidative branch) I

1. sn-Glycerol-3-phosphate:NAD+ 2-oxidoreductase, EC 1.1.1.8
   Nicotinamide adenine dinucleotide - reduced + H+, proton + Dihydroxyacetone phosphate -> Nicotinamide adenine dinucleotide + sn-Glycerol 3-phosphate  (chloroplast)
   Genes: AXG93_1877s1070
Subsystem: MetaCyc:glycerol-3-phosphate shuttle

1. L-glutamate:L-cysteine gamma-ligase (ADP-forming), EC 6.3.2.2
   Adenosine 5-triphosphate + Glutamate + Cysteine -> Adenosine 5-diphosphate + Orthophosphate + gamma-L-Glutamyl-L-cysteine  (chloroplast)
2. gamma-L-glutamyl-L-cysteine:glycine ligase (ADP-forming), EC 6.3.2.3
   Adenosine 5-triphosphate + Glycine + gamma-L-Glutamyl-L-cysteine -> Adenosine 5-diphosphate + Orthophosphate + Glutathione + 2 H+, proton  (chloroplast)
   Note: Imported from aragem model, gpr from Uniprot
Subsystem: MetaCyc:glutathione biosynthesis

1. 3-hydroxypropanoate:NAD+ oxidoreductase, EC 1.1.1.59
   Nicotinamide adenine dinucleotide + 3-Hydroxypropanoate <-> Nicotinamide adenine dinucleotide - reduced + H+, proton + 3-Oxopropanoate  (chloroplast)
   Note: Evidence and GPR from Uniprot or BRENDA
2. Propanoate:CoA ligase (AMP-forming), EC 6.2.1.1
   Adenosine 5-triphosphate + Coenzyme A + 4 H+, proton + Propanoate -> Diphosphate, Pyrophosphate + Adenosine 5-monophosphate + Propanoyl-CoA  (chloroplast)
   Genes: AXG93_1793s1250
Subsystem: MetaCyc:beta-alanine biosynthesis II

1. D-glyceraldehyde-3-phosphate aldose-ketose-isomerase, EC 5.3.1.1
   Glyceraldehyde 3-phosphate <-> Dihydroxyacetone phosphate  (chloroplast)
   Genes: AXG93_1154s1870 or AXG93_1467s1070
2. ATP:1D-myo-inositol 3-phosphotransferase;, EC 2.7.1.64
   Adenosine 5-triphosphate + H+, proton + myo-Inositol -> Adenosine 5-diphosphate + 1D-myo-Inositol 3-phosphate  (chloroplast)
   Genes: unknown gene
   Note: Evidence and GPR from Uniprot or BRENDA
Subsystem: Inositol phosphate metabolism

1. D-Fructose 6-phosphate:D-glyceraldehyde-3-phosphate glycolaldehyde transferase, EC 2.2.1.1
   D-Fructose 6-phosphate + Glyceraldehyde 3-phosphate <-> 2 H+, proton + Xylulose 5-phosphate + Erythrose 4-phosphate  (chloroplast)
2. D-Ribulose-5-phosphate 3-epimerase, EC 5.1.3.1
   Ribulose 5-phosphate <-> Xylulose 5-phosphate  (chloroplast)
   Genes: lcl_LVLJ01000267.1_prot_OAE35085.1_16975
Subsystem: MetaCyc:pentose phosphate pathway (non-oxidative branch) I

1. Ferredoxin:NADP+ oxidoreductase, EC 1.18.1.2
   Nicotinamide adenine dinucleotide phosphate + H+, proton + 2 Reduced ferredoxin <-> Nicotinamide adenine dinucleotide phosphate - reduced + 2 Oxidized ferredoxin  (chloroplast)
   Genes: At1g20020 and At5g66190
Subsystem: MetaCyc:photosynthesis light reactions I (plastocyanin)

1. L-cystathionine L-homocysteine-lyase (deaminating; pyruvate-forming), EC 4.4.1.13
   H2O, water + Cystathionine -> Ammonia + Pyruvate + Homocysteine  (chloroplast)
Subsystem: MetaCyc:homocysteine and cysteine interconversion

1. prephenate hydro-lyase (decarboxylating; phenylpyruvate-forming), EC 4.2.1.91, 4.2.1.51
   H+, proton + Prephenate <-> H2O, water + CO2, carbon dioxide + Phenylpyruvate  (chloroplast)
Subsystem: MetaCyc:L-phenylalanine biosynthesis III (cytosolic, plants)

1. ATP:carbamate phosphotransferase, EC 6.3.5.5
   Adenosine 5-triphosphate + Carbamate <-> Adenosine 5-diphosphate + H+, proton + Carbamoyl phosphate  (chloroplast)
   Genes: AXG93_1587s1090 or AXG93_3846s1130
2. Carbamoyl-phosphate:L-ornithine carbamoyltransferase, EC 2.1.3.3
   L-Ornithine + Carbamoyl phosphate <-> Orthophosphate + L-Citrulline  (chloroplast)
   Genes: AXG93_2852s1150
Subsystem: MetaCyc:L-citrulline degradation

1. H-Ser kinase, EC 2.7.1.39
   Adenosine 5-triphosphate + Homoserine -> Adenosine 5-diphosphate + H+, proton + O-Phosphohomoserine  (chloroplast)
   Genes: AXG93_900s1080
2. O-phospho-L-homoserine phosphate-lyase (adding water;L-threonine-forming), EC 4.2.3.1
   H2O, water + O-Phosphohomoserine -> Orthophosphate + L-Threonine  (chloroplast)
   Genes: AXG93_4031s1270
Subsystem: MetaCyc:L-threonine biosynthesis

1. malonyl-CoA:[acyl-carrier-protein] S-malonyltransferase, EC 2.3.1.39, 2.3.1.85, 2.3.1.86, 2.3.1.-
   [FA0705] CoA 3:1;O2 [Malonyl-Coenzyme A] + holo-[acyl-carrier-protein] <-> Coenzyme A + Malonyl-acyl-carrier-protein  (chloroplast)
2. Acyl-[acyl-carrier-protein]:malonyl-[acyl-carrier-protein] C-acyltransferase (decarboxylating), EC 2.3.1.41
   H+, proton + Malonyl-acyl-carrier-protein + Acetyl-[acyl-carrier protein] <-> CO2, carbon dioxide + holo-[acyl-carrier-protein] + [FA0706] 4:0-acp [Acetoacetyl-(acyl-carrier-protein)]  (chloroplast)
   Genes: AXG93_1200s1550 or AXG93_1923s1800 or lcl_LVLJ01000668.1_prot_OAE33293.1_995
Subsystem: Fatty acid metabolism

1. Chorismate pyruvatemutase, EC 5.4.99.5
   Chorismate <-> Prephenate  (chloroplast)
Subsystem: MetaCyc:L-phenylalanine biosynthesis II

1. Phosphoenolpyruvate:D-erythrose-4-phosphate C-(1-carboxyvinyl)transferase (phosphate hydrolysing, 2-carboxy-2-oxoethyl-forming), EC 2.5.1.54
   H2O, water + Phosphoenolpyruvate + Erythrose 4-phosphate <-> Orthophosphate + 3-Deoxy-D-arabino-heptulosonate-7-phosphate  (chloroplast)
   Genes: AXG93_4346s1040
2. 2-Dehydro-3-deoxy-D-arabino-heptonate 7-phosphate phosphate-lyase (cyclyzing), EC 4.2.3.4
   3-Deoxy-D-arabino-heptulosonate-7-phosphate -> Orthophosphate + 3-Dehydroquinate  (chloroplast)
   Genes: AXG93_4324s1570
Subsystem: MetaCyc:3-dehydroquinate biosynthesis I

1. alpha-D-Glucose 6-phosphate ketol-isomerase, EC 5.3.1.9
   alpha-D-Glucose 6-phosphate <-> D-Fructose 6-phosphate  (chloroplast)
   Genes: AXG93_1487s1300
2. D-mannose-6-phosphate aldose-ketose-isomerase, EC 5.3.1.8
   2 H+, proton + D-Mannose 6-phosphate -> D-Fructose 6-phosphate  (chloroplast)
   Genes: Potri.004G099100 or Potri.017G115500
   Note: Evidence and GPR from Uniprot or BRENDA
Subsystem: MetaCyc:GDP-mannose biosynthesis

1. alpha-D-Glucose 6-phosphate ketol-isomerase, EC 5.3.1.9
   alpha-D-Glucose 6-phosphate <-> D-Fructose 6-phosphate  (chloroplast)
   Genes: AXG93_1487s1300
Subsystem: MetaCyc:sucrose degradation III (sucrose invertase)

1. 3-dehydroquinate hydro-lyase, EC 4.2.1.10
   3-Dehydroquinate <-> H2O, water + 3-Dehydroshikimate  (chloroplast)
Subsystem: MetaCyc:gallate biosynthesis

1. (spontaneous)
   L-glutamic <-> H2O, water + H+, proton + (S)-1-pyrroline-5-carboxylate  (chloroplast)
2. L-ornithine:2-oxo-acid aminotransferase, EC 2.6.1.13
   alpha-Ketoglutarate, 2-Oxoglutarate + L-Ornithine + H+, proton <-> Glutamate + L-glutamic  (chloroplast)
   Note: Evidence and GPR from Uniprot or BRENDA
Subsystem: MetaCyc:L-Ndelta-acetylornithine biosynthesis

1. (spontaneous)
   L-glutamic <-> H2O, water + H+, proton + (S)-1-pyrroline-5-carboxylate  (chloroplast)
2. L-ornithine:2-oxo-acid aminotransferase, EC 2.6.1.13
   alpha-Ketoglutarate, 2-Oxoglutarate + L-Ornithine + H+, proton <-> Glutamate + L-glutamic  (chloroplast)
   Note: Evidence and GPR from Uniprot or BRENDA
Subsystem: MetaCyc:L-arginine degradation VI (arginase 2 pathway)

1. (spontaneous)
   L-glutamic <-> H2O, water + H+, proton + (S)-1-pyrroline-5-carboxylate  (chloroplast)
Subsystem: MetaCyc:L-proline biosynthesis I (from L-glutamate)

1. (spontaneous)
   L-glutamic <-> H2O, water + H+, proton + (S)-1-pyrroline-5-carboxylate  (chloroplast)
2. L-ornithine:2-oxo-acid aminotransferase, EC 2.6.1.13
   alpha-Ketoglutarate, 2-Oxoglutarate + L-Ornithine + H+, proton <-> Glutamate + L-glutamic  (chloroplast)
   Note: Evidence and GPR from Uniprot or BRENDA
Subsystem: MetaCyc:L-proline biosynthesis III (from L-ornithine)

1. (spontaneous)
   L-glutamic <-> H2O, water + H+, proton + (S)-1-pyrroline-5-carboxylate  (chloroplast)
Subsystem: MetaCyc:L-proline degradation I

1. carotenoid beta-end group lyase (decyclizing), EC 5.5.1.19
   Lycopene -> gamma-carotene  (chloroplast)
2. carotenoid beta-end group lyase (decyclizing), EC 5.5.1.19
   gamma-carotene -> beta-Carotene  (chloroplast)
Subsystem: MetaCyc:beta-carotene biosynthesis

1. 5-Methyltetrahydropteroyltri-L-glutamate:L-homocysteine S-methyltransferase, EC 2.1.1.14
   Homocysteine + 5-Methyltetrahydropteroyltri-L-glutamate -> L-Methionine + Tetrahydropteroyltri-L-glutamate  (chloroplast)
2. H-Ser kinase, EC 2.7.1.39
   Adenosine 5-triphosphate + Homoserine -> Adenosine 5-diphosphate + H+, proton + O-Phosphohomoserine  (chloroplast)
   Genes: AXG93_900s1080
Subsystem: MetaCyc:L-methionine biosynthesis II

1. S-adenosyl-L-homocysteine hydrolase, EC 3.13.2.1
   H2O, water + Adenosylhomocysteine -> Homocysteine + Adenosine  (chloroplast)
   Genes: Potri.001G320500 or Potri.017G059400
   Note: Evidence and GPR from Uniprot or BRENDA
2. 5-Methyltetrahydropteroyltri-L-glutamate:L-homocysteine S-methyltransferase, EC 2.1.1.14
   Homocysteine + 5-Methyltetrahydropteroyltri-L-glutamate -> L-Methionine + Tetrahydropteroyltri-L-glutamate  (chloroplast)
Subsystem: MetaCyc:S-adenosyl-L-methionine salvage II

1. (R)-2,3-Dihydroxy-3-methylpentanoate hydro-lyase, EC 4.2.1.9
   (R)-2,3-Dihydroxy-3-methylpentanoate -> H2O, water + (S)-3-Methyl-2-oxopentanoic acid  (chloroplast)
Subsystem: MetaCyc:L-isoleucine biosynthesis I (from threonine)

1. zeaxanthin,NADH:oxygen oxidoreductase, EC 1.14.15.21
   O2, oxygen + 2 H+, proton + 2 Reduced ferredoxin + Zeaxanthin -> H2O, water + 2 Oxidized ferredoxin + Antheraxanthin  (chloroplast)
2. zeaxanthin,NADH:oxygen oxidoreductase, EC 1.14.15.21
   O2, oxygen + 2 H+, proton + 2 Reduced ferredoxin + Antheraxanthin -> H2O, water + 2 Oxidized ferredoxin + Violaxanthin  (chloroplast)
Subsystem: MetaCyc:violaxanthin, antheraxanthin and zeaxanthin interconversion

1. violaxanthin-neoxanthin isomerase (epoxide-opening), EC 5.3.99.9
   Violaxanthin <-> neoxanthin  (chloroplast)
2. rxn04758, EC 1.14.15.24
   neoxanthin <-> 9'-cis-Neoxanthin  (chloroplast)
Subsystem: MetaCyc:neoxanthin biosynthesis

1. 9'-cis-Neoxanthin:9-cis-epoxycarotenoid dioxygenase, EC 1.13.11.51
   O2, oxygen + 9'-cis-Neoxanthin <-> Xanthoxin + C25-Allenic-apo-aldehyde  (chloroplast)
Subsystem: MetaCyc:abscisic acid biosynthesis

1. enzyme N6-(dihydrolipoyl)lysine:NAD+ oxidoreductase, EC 1.8.1.4
   Nicotinamide adenine dinucleotide + Enzyme N6-(dihydrolipoyl)lysine <-> Nicotinamide adenine dinucleotide - reduced + H+, proton + Enzyme N6-(lipoyl)lysine  (chloroplast)
   Genes: At1g11860 and At1g48030 and At2g35370 and At4g33010
Subsystem: Lysine degradation

1. Phosphoglucomutase, EC 5.4.2.2
   beta-D-glucose 6-phosphate <-> Glucose 1-phosphate  (chloroplast)
   Genes: AXG93_3751s1040
2. alpha-D-glucose 1,6-phosphomutase, EC 5.4.2.2
   2 H+, proton + Glucose 1-phosphate <-> D-Glucose 6-phosphate  (chloroplast)
   Genes: AXG93_3751s1040
Subsystem: MetaCyc:GDP-alpha-D-glucose biosynthesis

1. Phosphoglucomutase, EC 5.4.2.2
   beta-D-glucose 6-phosphate <-> Glucose 1-phosphate  (chloroplast)
   Genes: AXG93_3751s1040
2. alpha-D-glucose 1,6-phosphomutase, EC 5.4.2.2
   2 H+, proton + Glucose 1-phosphate <-> D-Glucose 6-phosphate  (chloroplast)
   Genes: AXG93_3751s1040
Subsystem: MetaCyc:UDP-alpha-D-glucose biosynthesis

1. carbonate hydro-lyase (carbon-dioxide-forming), EC 4.2.1.1
   H+, proton + Bicarbonate <-> H2O, water + CO2, carbon dioxide  (chloroplast)
   Genes: AXG93_1865s1160
Subsystem: MetaCyc:CO2 fixation into oxaloacetate (anaplerotic)

1. carbonate hydro-lyase (carbon-dioxide-forming), EC 4.2.1.1
   H+, proton + Bicarbonate <-> H2O, water + CO2, carbon dioxide  (chloroplast)
   Genes: AXG93_1865s1160
2. carbamate hydro-lyase;, EC 4.2.1.104
   H+, proton + Bicarbonate + Cyanate -> CO2, carbon dioxide + Carbamate  (chloroplast)
   Genes: Potri.010G068200
   Note: Evidence and GPR from Uniprot or BRENDA
Subsystem: MetaCyc:cyanate degradation

1. APS reductase, EC 1.8.4.9
   2 Glutathione + Adenosine 5-phosphosulfate -> Adenosine 5-monophosphate + 2 H+, proton + Sulfite + Glutathione disulfide  (chloroplast)
2. ATP sulfurylase, EC 2.7.7.4
   Adenosine 5-triphosphate + Sulfate + H+, proton -> Diphosphate, Pyrophosphate + Adenosine 5-phosphosulfate  (chloroplast)
   Genes: AXG93_2767s1070
Subsystem: MetaCyc:assimilatory sulfate reduction II

1. APS reductase, EC 1.8.4.9
   2 Glutathione + Adenosine 5-phosphosulfate -> Adenosine 5-monophosphate + 2 H+, proton + Sulfite + Glutathione disulfide  (chloroplast)
2. ATP sulfurylase, EC 2.7.7.4
   Adenosine 5-triphosphate + Sulfate + H+, proton -> Diphosphate, Pyrophosphate + Adenosine 5-phosphosulfate  (chloroplast)
   Genes: AXG93_2767s1070
Subsystem: sulfur assimilation

1. ATP sulfurylase, EC 2.7.7.4
   Adenosine 5-triphosphate + Sulfate + H+, proton -> Diphosphate, Pyrophosphate + Adenosine 5-phosphosulfate  (chloroplast)
   Genes: AXG93_2767s1070
Subsystem: MetaCyc:assimilatory sulfate reduction IV

1. ATP sulfurylase, EC 2.7.7.4
   Adenosine 5-triphosphate + Sulfate + H+, proton -> Diphosphate, Pyrophosphate + Adenosine 5-phosphosulfate  (chloroplast)
   Genes: AXG93_2767s1070
Subsystem: MetaCyc:sulfate activation for sulfonation

1. CBP synthase, EC 6.3.5.5
   H2O, water + 2 Adenosine 5-triphosphate + Glutamine + Bicarbonate -> 2 Adenosine 5-diphosphate + Orthophosphate + Glutamate + 2 H+, proton + Carbamoyl phosphate  (chloroplast)
   Genes: At1g29900 and At3g27740
Subsystem: UMP synthesis

1. Gln synthetase, EC 6.3.1.2
   Adenosine 5-triphosphate + Ammonia + Glutamate -> Adenosine 5-diphosphate + Orthophosphate + Glutamine + H+, proton  (chloroplast)
   Genes: AXG93_1847s1230 or AXG93_2899s1310 or lcl_LVLJ01002657.1_prot_OAE24285.1_153 or lcl_LVLJ01002841.1_prot_OAE23439.1_17912
Subsystem: MetaCyc:L-glutamine biosynthesis I

1. Gln synthetase, EC 6.3.1.2
   Adenosine 5-triphosphate + Ammonia + Glutamate -> Adenosine 5-diphosphate + Orthophosphate + Glutamine + H+, proton  (chloroplast)
   Genes: AXG93_1847s1230 or AXG93_2899s1310 or lcl_LVLJ01002657.1_prot_OAE24285.1_153 or lcl_LVLJ01002841.1_prot_OAE23439.1_17912
Subsystem: MetaCyc:ammonia assimilation cycle I

1. Gln synthetase, EC 6.3.1.2
   Adenosine 5-triphosphate + Ammonia + Glutamate -> Adenosine 5-diphosphate + Orthophosphate + Glutamine + H+, proton  (chloroplast)
   Genes: AXG93_1847s1230 or AXG93_2899s1310 or lcl_LVLJ01002657.1_prot_OAE24285.1_153 or lcl_LVLJ01002841.1_prot_OAE23439.1_17912
Subsystem: glutamine synthesis

1. For-THF ligase, EC 6.3.4.3
   Adenosine 5-triphosphate + Formate + 5,6,7,8-Tetrahydrofolate -> Adenosine 5-diphosphate + Orthophosphate + 10-Formyltetrahydrofolate  (chloroplast)
Subsystem: THF recycling

1. inorganic PPiase, EC 3.6.1.1
   H2O, water + Diphosphate, Pyrophosphate -> 2 Orthophosphate + H+, proton  (chloroplast)
Subsystem: pyrophosphate recycling

1. Quinolinate synthase, EC 2.5.1.72
   Dihydroxyacetone phosphate + iminoaspartate -> 2 H2O, water + Orthophosphate + H+, proton + quinolinate  (chloroplast)
2. quinolinic acid phosphoribosyltransferase, EC 2.4.2.19
   2 H+, proton + 5-Phosphoribosyl 1-pyrophosphate + quinolinate -> CO2, carbon dioxide + Diphosphate, Pyrophosphate + Nicotinic acid ribonucleotide  (chloroplast)
Subsystem: NAD synthesis

1. R5P diphosphokinase, EC 2.7.6.1
   Adenosine 5-triphosphate + D-Ribose 5-phosphate -> Adenosine 5-monophosphate + H+, proton + 5-Phosphoribosyl 1-pyrophosphate  (chloroplast)
   Genes: lcl_LVLJ01001430.1_prot_OAE29715.1_11540
Subsystem: PRPP synthesis

1. Pyr dehydrogenase, EC 1.2.4.1
   (R)-N6-lipoyl-L-lysyl-[protein] + 2-(alpha-Hydroxyethyl)thiamine diphosphate -> ThPP, Thiamine pyrophosphate + (R)-N6-(S8-acetyldihydrolipoyl)-L-lysine residue  (chloroplast)
   Genes: AXG93_1052s1020 or AXG93_1112s1030 or lcl_LVLJ01002657.1_prot_OAE24279.1_147
2. DHL acetyltransferase, EC 2.3.1.12
   Coenzyme A + (R)-N6-(S8-acetyldihydrolipoyl)-L-lysine residue <-> [FA0705] CoA 2:0 [Acetyl coenzyme A] + (R)-N6-dihydrolipoyl-L-lysyl-(protein)  (chloroplast)
   Genes: AXG93_2190s1000
Subsystem: pyruvate decarboxylation

1. UDPG epimerase, EC 5.1.3.2
   UDP-Glucose <-> UDP-alpha-D-galactose  (chloroplast)
Subsystem: MetaCyc:UDP-alpha-D-galactose biosynthesis

1. UDPG epimerase, EC 5.1.3.2
   UDP-Glucose <-> UDP-alpha-D-galactose  (chloroplast)
Subsystem: UDP-galactose synthesis

1. glycerol 3-phosphate acyltransferase, EC 2.3.1.15
   sn-Glycerol 3-phosphate [chloroplast] + [FA0706] 16:0-acp [Hexadecanoyl-[acyl-carrier-protein]] [chloroplast] -> holo-[acyl-carrier-protein] [chloroplast] + [GP1005] LPA(16:0/0:0) [chloroplastMembrane]
   Evidence: PMID 16774646
2. glycerol 3-phosphate acyltransferase, EC 2.3.1.15
   sn-Glycerol 3-phosphate [chloroplast] + [FA0706] 18:1(9Z)-acp [Oleoyl-(acyl-carrier-protein)] [chloroplast] -> holo-[acyl-carrier-protein] [chloroplast] + [GP1005] LPA(18:1(9Z)/0:0), prokaryotic [chloroplastMembrane]
   Evidence: PMID 16774646
Subsystem: lysophosphatidic acid synthesis, chloroplast

1. 1-acyl-sn-glycerol-3-phosphate acyltransferase, EC 2.3.1.n4
   [FA0706] 16:0-acp [Hexadecanoyl-[acyl-carrier-protein]] [chloroplast] + [GP1005] LPA(16:0/0:0) [chloroplastMembrane] -> holo-[acyl-carrier-protein] [chloroplast] + [GP1001] PA(16:0/16:0) [chloroplastMembrane]
   Evidence: PMID 15169931
2. 1-acyl-sn-glycerol-3-phosphate acyltransferase, EC 2.3.1.n4
   [FA0706] 16:0-acp [Hexadecanoyl-[acyl-carrier-protein]] [chloroplast] + [GP1005] LPA(18:1(9Z)/0:0), prokaryotic [chloroplastMembrane] -> holo-[acyl-carrier-protein] [chloroplast] + [GP1001] PA(18:1(9Z)/16:0), prokaryotic [chloroplastMembrane]
   Evidence: PMID 15169931
Subsystem: phosphatidic acid synthesis, chloroplast

1. CDP-diacylglycerol synthase, EC 2.7.7.41
   Cytidine triphosphate [chloroplast] + H+, proton [chloroplast] + [GP1001] PA(18:1(9Z)/16:0), prokaryotic [chloroplastMembrane] -> Diphosphate, Pyrophosphate [chloroplast] + [GP1301] CDP-DG(18:1(9Z)/16:0), prokaryotic [chloroplastMembrane]
Subsystem: CDP-diacylglycerol synthesis, chloroplast

1. phosphatidylglycerol-phosphate synthase, EC 2.7.8.5
   sn-Glycerol 3-phosphate [chloroplast] + [GP1301] CDP-DG(18:1(9Z)/16:0), prokaryotic [chloroplastMembrane] -> Cytidine 5-monophosphate [chloroplast] + H+, proton [chloroplast] + [GP0501] PGP(18:1(9Z)/16:0), prokaryotic [chloroplastMembrane]
Subsystem: phosphatidylglycerophosphate synthesis, chloroplast

1. sn-2 acyl-lipid omega-3 desaturase, chloroplastic, EC 1.14.19.35
   O2, oxygen [chloroplast] + 2 H+, proton [chloroplast] + 2 Reduced ferredoxin [chloroplast] + [GL0501] SQDG(16:0/18:2(9Z,12Z)), eukaryotic [chloroplastMembrane] -> 2 H2O, water [chloroplast] + 2 Oxidized ferredoxin [chloroplast] + [GL0501] SQDG(16:0/18:3(9Z,12Z,15Z)), eukaryotic [chloroplastMembrane]
   Genes: AXG93_509s1430
   Evidence: PMID 15545277
Subsystem: sulfolipid synthesis, eukaryotic pathway

1. UDP-sulfoquinovose synthase, EC 3.13.1.1
   UDP-Glucose + H+, proton + Sulfite -> H2O, water + UDP-6-sulfoquinovose  (chloroplast)
Subsystem: MetaCyc:sulfoquinovosyl diacylglycerol biosynthesis

1. heat Inducible Lipase, EC 3.1.1.-
   H2O, water [chloroplast] + [GL0501] MGDG(18:2(9Z,12Z)_18:3(9Z,12Z,15Z)) [chloroplastMembrane] -> H+, proton [chloroplast] + [FA0101] FA 18:3(9Z,12Z,15Z) [chloroplastMembrane] + [GL0401] MGMG(0:0/18:2(9Z,12Z)) [chloroplast]
Subsystem: lipid remodeling, heat shock stress

1. 13-lipoperoxidase, EC 1.13.11.12
   O2, oxygen [chloroplast] + [FA0101] FA 18:3(9Z,12Z,15Z) [chloroplastMembrane] -> [FA0200] FA 18:3;O2 [(9Z,11E,15Z)-(13S)-Hydroperoxyoctadeca-9,11,15-trienoate] [chloroplastMembrane]
   Genes: AXG93_1040s1450
2. rxn07654, EC 1.13.11.12
   O2, oxygen + (9Z,12Z,15Z)-Octadecatrienoic acid -> 9(S)-HPOT  (chloroplast)
   Genes: AXG93_1040s1450
   Note: Imported from aragem model, gpr from Uniprot
Subsystem: MetaCyc:alpha-linolenate metabolites biosynthesis

1. 13-lipoperoxidase, EC 1.13.11.12
   O2, oxygen [chloroplast] + [FA0101] FA 18:3(9Z,12Z,15Z) [chloroplastMembrane] -> [FA0200] FA 18:3;O2 [(9Z,11E,15Z)-(13S)-Hydroperoxyoctadeca-9,11,15-trienoate] [chloroplastMembrane]
   Genes: AXG93_1040s1450
Subsystem: MetaCyc:jasmonic acid biosynthesis

1. 13-lipoperoxidase, EC 1.13.11.12
   O2, oxygen [chloroplast] + [FA0101] FA 18:3(9Z,12Z,15Z) [chloroplastMembrane] -> [FA0200] FA 18:3;O2 [(9Z,11E,15Z)-(13S)-Hydroperoxyoctadeca-9,11,15-trienoate] [chloroplastMembrane]
   Genes: AXG93_1040s1450
Subsystem: MetaCyc:traumatin and (Z)-3-hexen-1-yl acetate biosynthesis

1. 13-lipoperoxidase, EC 1.13.11.12
   O2, oxygen [chloroplast] + [FA0101] FA 18:3(9Z,12Z,15Z) [chloroplastMembrane] -> [FA0200] FA 18:3;O2 [(9Z,11E,15Z)-(13S)-Hydroperoxyoctadeca-9,11,15-trienoate] [chloroplastMembrane]
   Genes: AXG93_1040s1450
Subsystem: oxylipin metabolism

1. dimethylallyltranstransferase_d0, EC 2.5.1.1
   [PR0101] Isopentenyl_diphosphate + Dimethylallyl_diphosphate -> Diphosphate, Pyrophosphate + Geranyl_diphosphate  (chloroplast)
Subsystem: MetaCyc:geranyl diphosphate biosynthesis

1. dimethylallyltranstransferase_d0, EC 2.5.1.1
   [PR0101] Isopentenyl_diphosphate + Dimethylallyl_diphosphate -> Diphosphate, Pyrophosphate + Geranyl_diphosphate  (chloroplast)
2. (2E,6E)-farnesyl diphosphate synthase, EC 2.5.1.10
   [PR0101] Isopentenyl_diphosphate + Geranyl_diphosphate -> Diphosphate, Pyrophosphate + [PR010301] trans_trans-Farnesyl_diphosphate  (chloroplast)
Subsystem: MetaCyc:trans, trans-farnesyl diphosphate biosynthesis

1. (2E,6E)-farnesyl diphosphate synthase, EC 2.5.1.10
   [PR0101] Isopentenyl_diphosphate + Geranyl_diphosphate -> Diphosphate, Pyrophosphate + [PR010301] trans_trans-Farnesyl_diphosphate  (chloroplast)
Subsystem: MetaCyc:polyisoprenoid biosynthesis

1. geranylgeranyl pyrophosphate synthetase d0, EC 2.5.1.29
   [PR0101] Isopentenyl_diphosphate + [PR010301] trans_trans-Farnesyl_diphosphate <-> Diphosphate, Pyrophosphate + Geranylgeranyl_diphosphate  (chloroplast)
Subsystem: MetaCyc:geranylgeranyl diphosphate biosynthesis

1. geranylgeranyl pyrophosphate synthetase d0, EC 2.5.1.29
   [PR0101] Isopentenyl_diphosphate + [PR010301] trans_trans-Farnesyl_diphosphate <-> Diphosphate, Pyrophosphate + Geranylgeranyl_diphosphate  (chloroplast)
Subsystem: MetaCyc:plaunotol biosynthesis

1. Alternative NAD(P)H-ubiquinone oxidoreductase C1, EC 1.10.3.11
   O2, oxygen + 2 Plastoquinol-9 -> 2 H2O, water + 2 Plastoquinone-9  (chloroplast)
Subsystem: Redox cofactors

1. carotenoid psi-end group lyase (decyclizing); 5.5.1.18
   Lycopene -> delta-Carotene  (chloroplast)
2. carotenoid beta-end group lyase (decyclizing); 5.5.1.19
   delta-Carotene -> alpha-Carotene  (chloroplast)
Subsystem: MetaCyc:alpha-carotene biosynthesis

1. carotenoid beta-end group lyase (decyclizing); 5.5.1.19
   delta-Carotene -> alpha-Carotene  (chloroplast)
Subsystem: MetaCyc:lutein biosynthesis

1. L-aspartate:L-glutamine amido-ligase (AMP-forming), EC 6.3.5.4
   H2O, water + Adenosine 5-triphosphate + Aspartate + Glutamine -> Diphosphate, Pyrophosphate + Adenosine 5-monophosphate + Glutamate + H+, proton + L-Asparagine  (chloroplast)
Subsystem: MetaCyc:L-asparagine biosynthesis I

1. NADPH:NAD+ oxidoreductase
   Nicotinamide adenine dinucleotide + Nicotinamide adenine dinucleotide phosphate - reduced <-> Nicotinamide adenine dinucleotide - reduced + Nicotinamide adenine dinucleotide phosphate  (chloroplast)
2. ATP:NADH 2'-phosphotransferase, EC 2.7.1.86
   Adenosine 5-triphosphate + Nicotinamide adenine dinucleotide - reduced -> Nicotinamide adenine dinucleotide phosphate - reduced + Adenosine 5-diphosphate + H+, proton  (chloroplast)
   Genes: Potri.001G256100 or Potri.009G051500 or Potri.T085300 or Potri.011G104400 or Potri.T085900
   Note: Evidence and GPR from Uniprot or BRENDA
Subsystem: MetaCyc:NAD(P)/NADPH interconversion

1. chorismate:L-glutamine aminotransferase; 2.6.1.85
   Glutamine + H+, proton + Chorismate -> Glutamate + 4-Amino-4-deoxychorismate  (chloroplast)
2. 4-amino-4-deoxychorismate pyruvate-lyase; 4.1.3.38
   4-Amino-4-deoxychorismate -> Pyruvate + H+, proton + 4-Aminobenzoate; p-ABA  (chloroplast)
Subsystem: MetaCyc:4-aminobenzoate biosynthesis I

1. 2-isopentenyl-diphosphate:AMP delta2-isopentenyltransferase, EC 2.5.1.27
   Adenosine 5-monophosphate + 2 H+, proton + Dimethylallyl_diphosphate -> Diphosphate, Pyrophosphate + N6-Prenyladenosine 5'-phosphate  (chloroplast)
Subsystem: MetaCyc:trans-zeatin biosynthesis

1. ATP:UMP phosphotransferase, EC 2.7.4.14, 2.7.4.22
   Adenosine 5-triphosphate + Uridine 5-phosphate <-> Adenosine 5-diphosphate + Uridine diphosphate  (chloroplast)
   Genes: AXG93_4295s1600
Subsystem: MetaCyc:UTP and CTP de novo biosynthesis

1. ATP:UMP phosphotransferase, EC 2.7.4.14, 2.7.4.22
   Adenosine 5-triphosphate + Uridine 5-phosphate <-> Adenosine 5-diphosphate + Uridine diphosphate  (chloroplast)
   Genes: AXG93_4295s1600
2. ATP:CMP phosphotransferase, EC 2.7.4.14, 2.7.4.25
   Adenosine 5-triphosphate + Cytidine 5-monophosphate <-> Adenosine 5-diphosphate + CDP  (chloroplast)
   Note: Imported from aragem model, gpr from Uniprot
Subsystem: MetaCyc:pyrimidine ribonucleotides interconversion

1. L-tyrosine:2-oxoglutarate aminotransferase, EC 2.6.1.1, 2.6.1.9
   alpha-Ketoglutarate, 2-Oxoglutarate + H+, proton + L-Tyrosine <-> Glutamate + 3-(4-Hydroxyphenyl)pyruvate  (chloroplast)
   Genes: AXG93_1154s1790 or lcl_LVLJ01001380.1_prot_OAE29901.1_17047
Subsystem: MetaCyc:3-(4-hydroxyphenyl)pyruvate biosynthesis

1. 2-oxoadipate dehydrogenase complex, EC 1.2.1.-
   Nicotinamide adenine dinucleotide + Coenzyme A + 3 H+, proton + 2-Oxoadipate -> Nicotinamide adenine dinucleotide - reduced + CO2, carbon dioxide + Glutaryl-CoA  (chloroplast)
   Genes: lcl_LVLJ01001770.1_prot_OAE28074.1_14669 or lcl_LVLJ01002305.1_prot_OAE25601.1_17197
   Note: Imported from aragem model, gpr from Uniprot
Subsystem: MetaCyc:lysine degradation II

1. 2-oxoadipate dehydrogenase complex, EC 1.2.1.-
   Nicotinamide adenine dinucleotide + Coenzyme A + 3 H+, proton + 2-Oxoadipate -> Nicotinamide adenine dinucleotide - reduced + CO2, carbon dioxide + Glutaryl-CoA  (chloroplast)
   Genes: lcl_LVLJ01001770.1_prot_OAE28074.1_14669 or lcl_LVLJ01002305.1_prot_OAE25601.1_17197
   Note: Imported from aragem model, gpr from Uniprot
Subsystem: MetaCyc:lysine degradation III

1. aldose reductase (methylglyoxal), EC 1.1.1.-
   Nicotinamide adenine dinucleotide phosphate - reduced + H+, proton + Methylglyoxal -> Nicotinamide adenine dinucleotide phosphate + Hydroxyacetone  (chloroplast)
   Genes: lcl_LVLJ01003591.1_prot_OAE20692.1_2304
   Note: Imported from aragem model, gpr from Uniprot
Subsystem: MetaCyc:detoxification of reactive carbonyls in chloroplasts

1. aldose reductase (methylglyoxal), EC 1.1.1.-
   Nicotinamide adenine dinucleotide phosphate - reduced + H+, proton + Methylglyoxal -> Nicotinamide adenine dinucleotide phosphate + Hydroxyacetone  (chloroplast)
   Genes: lcl_LVLJ01003591.1_prot_OAE20692.1_2304
   Note: Imported from aragem model, gpr from Uniprot
Subsystem: MetaCyc:methylglyoxal degradation III

1. (R)-S-Lactoylglutathione methylglyoxal-lyase (isomerizing), EC 4.4.1.5
   (R)-S-Lactoylglutathione <-> Glutathione + H+, proton + Methylglyoxal  (chloroplast)
   Genes: AXG93_939s1370 or lcl_LVLJ01003379.1_prot_OAE21627.1_17729
Subsystem: MetaCyc:methylglyoxal degradation I

1. (R)-S-Lactoylglutathione methylglyoxal-lyase (isomerizing), EC 4.4.1.5
   (R)-S-Lactoylglutathione <-> Glutathione + H+, proton + Methylglyoxal  (chloroplast)
   Genes: AXG93_939s1370 or lcl_LVLJ01003379.1_prot_OAE21627.1_17729
Subsystem: MetaCyc:methylglyoxal degradation VIII

1. ATP:selenate adenylyltransferase, EC 2.7.7.4
   Adenosine 5-triphosphate + H+, proton + Selenate -> Diphosphate, Pyrophosphate + Adenylyl selenate  (chloroplast)
   Genes: AXG93_2767s1070
   Note: Imported from aragem model, gpr from Uniprot
Subsystem: MetaCyc:selenate reduction

1. O-Phospho-4-hydroxy-L-threonine phospho-lyase (adding water), EC 4.2.3.1
   H2O, water + O-Phospho-4-hydroxy-L-threonine <-> Orthophosphate + 2 H+, proton + 4-Hydroxy-L-threonine  (chloroplast)
   Genes: AXG93_4031s1270 or lcl_LVLJ01001187.1_prot_OAE31076.1_12439
2. D-ribose 5-phosphate,D-glyceraldehyde 3-phosphate pyridoxal 5'-phosphate-lyase (glutamine-hydrolyzing), EC 4.3.3.6
   Glutamine + H+, proton + D-Ribose 5-phosphate + Glyceraldehyde 3-phosphate -> 3 H2O, water + Orthophosphate + Glutamate + Pyridoxal phosphate  (chloroplast)
   Genes: lcl_LVLJ01002940.1_prot_OAE23094.1_6902
   Note: Evidence and GPR from Uniprot or BRENDA
Subsystem: Vitamin B6 metabolism

1. rxn07654, EC 1.13.11.12
   O2, oxygen + (9Z,12Z,15Z)-Octadecatrienoic acid -> 9(S)-HPOT  (chloroplast)
   Genes: AXG93_1040s1450
   Note: Imported from aragem model, gpr from Uniprot
Subsystem: alpha-Linolenic acid metabolism

1. geranylgeranyl-diphosphate:isopentenyl-diphosphate transtransferase (adding 5 isopentenyl units; 2.5.1.85
   3 H+, proton + 5 [PR0101] Isopentenyl_diphosphate + Geranylgeranyl_diphosphate -> 5 Diphosphate, Pyrophosphate + all-trans-Nonaprenyl diphosphate  (chloroplast)
Subsystem: MetaCyc:nonaprenyl diphosphate biosynthesis II

1. hydrogen-peroxide:hydrogen-peroxide oxidoreductase, EC 1.11.1.21, 1.11.1.6
   2 Hydrogen peroxide -> 2 H2O, water + O2, oxygen  (chloroplast)
   Genes: AXG93_1062s1230
   Note: Imported from aragem model, gpr from Uniprot
Subsystem: MetaCyc:reactive oxygen species degradation

1. hydrogen-peroxide:hydrogen-peroxide oxidoreductase, EC 1.11.1.21, 1.11.1.6
   2 Hydrogen peroxide -> 2 H2O, water + O2, oxygen  (chloroplast)
   Genes: AXG93_1062s1230
   Note: Imported from aragem model, gpr from Uniprot
Subsystem: MetaCyc:superoxide radicals degradation

1. ATP:GMP phosphotransferase, EC 2.7.4.8
   Adenosine 5-triphosphate + GMP <-> Adenosine 5-diphosphate + Guanosine diphosphate + 2 H+, proton  (chloroplast)
   Note: Imported from aragem model, gpr from Uniprot
2. IMP:NAD+ oxidoreductase, EC 1.1.1.205
   H2O, water + Nicotinamide adenine dinucleotide + H+, proton + Inosine 5-Monophosphate <-> Nicotinamide adenine dinucleotide - reduced + Xanthosine 5'-phosphate  (chloroplast)
   Note: Evidence and GPR from Uniprot or BRENDA
Subsystem: MetaCyc:guanosine ribonucleotides de novo biosynthesis